One subsystem of GCA_003479805.1 (dienerlab/2026_strain_course), a genome-scale metabolic model of an organism or community that the file does not name: 27 reactions and 3 genes.

1. Glycerol:NAD+ oxidoreductase, EC 1.1.1.1
   NAD + Glycerol <-> H+ + NADH + D-Glyceraldehyde  (cytosol)
   Genes: QUHV01000007_1_54
   KEGG R01036; MetaNetX MNXR95709

2. Glycerol:NADP+ oxidoreductase, EC 1.1.1.2
   NADP + Glycerol <-> H+ + NADPH + D-Glyceraldehyde  (cytosol)
   Genes: QUHV01000003_1_113 or QUHV01000007_1_54 or QUHV01000015_1_38
   KEGG R01041; MetaNetX MNXR95711

3. Xylitol:NADP+ oxidoreductase, EC 1.1.1.21
   NADP + Xylitol <-> H+ + NADPH + Xylose  (cytosol)
   Genes: QUHV01000003_1_113
   KEGG R01431; MetaNetX MNXR105261

4. L-Arabitol:NAD+ 1-oxidoreductase, EC 1.1.1.21
   NAD + L-Lyxitol <-> H+ + NADH + L-Arabinose  (cytosol)
   Genes: QUHV01000003_1_113
   KEGG R01758; MetaNetX MNXR107157

5. L-Arabitol:NADP+ 1-oxidoreductase, EC 1.1.1.21
   NADP + L-Lyxitol <-> H+ + NADPH + L-Arabinose  (cytosol)
   Genes: QUHV01000003_1_113
   KEGG R01759; MetaNetX MNXR107158

6. D-Glucitol:NADP+ 1-oxidoreductase, EC 1.1.1.21
   NADP + Sorbitol <-> H+ + NADPH + D-Glucose  (cytosol)
   Genes: QUHV01000003_1_113

7. Propane-1,2-diol:NAD+ 1-oxidoreductase, EC 1.1.1.21
   NADP + 1,2-Propanediol <-> H+ + NADPH + Lactaldehyde  (cytosol)
   Genes: QUHV01000003_1_113
   KEGG R02259, R02577; MetaNetX MNXR107414

8. Lactaldehyde:NAD+ 1-oxidoreductase, EC 1.1.1.21
   NAD + Lactaldehyde <-> H+ + NADH + 2-Oxopropanal  (cytosol)
   Genes: QUHV01000003_1_113
   KEGG R02531, R10715; MetaNetX MNXR95715

9. (R)-Lactaldehyde:NAD+ oxidoreductase, EC 1.1.1.21
   NAD + D-Lactaldehyde <-> H+ + NADH + 2-Oxopropanal  (cytosol)
   Genes: QUHV01000003_1_113
   KEGG R02527; MetaNetX MNXR101008

10. aldose reductase (methylglyoxal), EC 1.1.1.21
   H+ + NADPH + 2-Oxopropanal <-> NADP + Acetol  (cytosol)
   Genes: QUHV01000003_1_113
   KEGG R02528; MetaNetX MNXR95788

11. Lactaldehyde:NAD+ 1-oxidoreductase, EC 1.1.1.21
   NAD + L-Lactaldehyde <-> H+ + NADH + 2-Oxopropanal  (cytosol)
   Genes: QUHV01000003_1_113

12. Alditol:NAD+ 1-oxidoreductase, EC 1.1.1.21
   NAD + Alditol <-> H+ + NADH + Aldose  (cytosol)
   Genes: QUHV01000003_1_113
   KEGG R02819; MetaNetX MNXR107749

13. Alditol:NADP+ 1-oxidoreductase, EC 1.1.1.21
   NADP + Alditol <-> H+ + NADPH + Aldose  (cytosol)
   Genes: QUHV01000003_1_113
   KEGG R02820; MetaNetX MNXR107750

14. galactitol:NAD+ 1-oxidoreductase, EC 1.1.1.21
   H+ + NADH + Galactose <-> NAD + Dulcose  (cytosol)
   Genes: QUHV01000003_1_113
   KEGG R01093; MetaNetX MNXR106821

15. galactitol:NADP+ 1-oxidoreductase, EC 1.1.1.21
   H+ + NADPH + Galactose <-> NADP + Dulcose  (cytosol)
   Genes: QUHV01000003_1_113
   KEGG R01095; MetaNetX MNXR100003

16. galactitol:NAD+ 1-oxidoreductase, EC 1.1.1.21
   H+ + NADH + beta D-Galactose <-> NAD + Dulcose  (cytosol)
   Genes: QUHV01000003_1_113

17. galactitol:NAD+ 1-oxidoreductase, EC 1.1.1.21
   H+ + NADH + alpha-D-Galactose <-> NAD + Dulcose  (cytosol)
   Genes: QUHV01000003_1_113

18. galactitol:NADP+ 1-oxidoreductase, EC 1.1.1.21
   H+ + NADPH + beta D-Galactose <-> NADP + Dulcose  (cytosol)
   Genes: QUHV01000003_1_113

19. galactitol:NADP+ 1-oxidoreductase, EC 1.1.1.21
   H+ + NADPH + alpha-D-Galactose <-> NADP + Dulcose  (cytosol)
   Genes: QUHV01000003_1_113

20. xylitol:NADP+ oxidoreductase, EC 1.1.1.21
   NADP + Xylitol <-> H+ + NADPH + alpha-D-Xylose  (cytosol)
   Genes: QUHV01000003_1_113

21. xylitol:NADP+ oxidoreductase, EC 1.1.1.21
   NADP + Xylitol <-> H+ + NADPH + beta-D-Xylose  (cytosol)
   Genes: QUHV01000003_1_113

22. L-Arabitol:NAD+ 1-oxidoreductase, EC 1.1.1.21
   NAD + L-Lyxitol <-> H+ + NADH + beta-L-Arabinose  (cytosol)
   Genes: QUHV01000003_1_113

23. L-Arabitol:NADP+ 1-oxidoreductase, EC 1.1.1.21
   NADP + L-Lyxitol <-> H+ + NADPH + beta-L-Arabinose  (cytosol)
   Genes: QUHV01000003_1_113

24. L-Arabitol:NAD+ 1-oxidoreductase, EC 1.1.1.21
   NAD + L-Lyxitol <-> H+ + NADH + alpha-L-Arabinose  (cytosol)
   Genes: QUHV01000003_1_113

25. L-Arabitol:NADP+ 1-oxidoreductase, EC 1.1.1.21
   NADP + L-Lyxitol <-> H+ + NADPH + alpha-L-Arabinose  (cytosol)
   Genes: QUHV01000003_1_113

26. Propane-1,2-diol:NAD+ 1-oxidoreductase, EC 1.1.1.21
   NADP + (2S)-propane-1,2-diol <-> H+ + NADPH + L-Lactaldehyde  (cytosol)
   Genes: QUHV01000003_1_113

27. Propane-1,2-diol:NAD+ 1-oxidoreductase, EC 1.1.1.21
   NADP + (R)-1,2-Propanediol <-> H+ + NADPH + D-Lactaldehyde  (cytosol)
   Genes: QUHV01000003_1_113

Subsystem: methylglyoxal degradation III